Cardiolipin Biosynthesis CL(18:1(9Z)/20:3(5Z,8Z,11Z)/20:4(8Z,11Z,14Z,17Z)/20:5(5Z,8Z,11Z,14Z,17Z)) (SMP0085010, PW086028)

Organism: Caenorhabditis elegans
Category: Metabolic

Description
Cardiolipin (CL) is an important component of the inner mitochondrial membrane where it constitutes about 20% of the total lipid composition. It is essential for the optimal function of numerous enzymes that are involved in mitochondrial energy metabolism (Wikipedia). Cardiolipin biosynthesis occurs mainly in the mitochondria, but there also exists an alternative synthesis route for CDP-diacylglycerol that takes place in the endoplasmic reticulum. This second route may supplement this pathway. All membrane-localized enzymes are coloured dark green in the image. First, dihydroxyacetone phosphate (or glycerone phosphate) from glycolysis is used by the cytosolic enzyme glycerol-3-phosphate dehydrogenase [NAD(+)] to synthesize sn-glycerol 3-phosphate. Second, the mitochondrial outer membrane enzyme glycerol-3-phosphate acyltransferase esterifies an acyl-group to the sn-1 position of sn-glycerol 3-phosphate to form 1-acyl-sn-glycerol 3-phosphate (lysophosphatidic acid or LPA). Third, the enzyme 1-acyl-sn-glycerol-3-phosphate acyltransferase converts LPA into phosphatidic acid (PA or 1,2-diacyl-sn-glycerol 3-phosphate) by esterifying an acyl-group to the sn-2 position of the glycerol backbone. PA is then transferred to the inner mitochondrial membrane to continue cardiolipin synthesis. Fourth, magnesium-dependent phosphatidate cytidylyltransferase catalyzes the conversion of PA into CDP-diacylglycerol. Fifth, CDP-diacylglycerol--glycerol-3-phosphate 3-phosphatidyltransferase synthesizes phosphatidylglycerophosphate (PGP). Sixth, phosphatidylglycerophosphatase and protein-tyrosine phosphatase dephosphorylates PGP to form phosphatidylglycerol (PG). Last, cardiolipin synthase catalyzes the synthesis of cardiolipin by transferring a phosphatidyl group from a second CDP-diacylglycerol to PG.

Reactions
1. NADH + Dihydroxyacetone phosphate + Hydrogen Ion => NAD + Glycerol 3-phosphate; enzyme: Glycerol-3-phosphate dehydrogenase [NAD(+)], cytoplasmic (gpdh-2)
2. Oleoyl-CoA + Glycerol 3-phosphate => Coenzyme A + LPA(18:1(9Z)/0:0); enzyme: Probable glycerol-3-phosphate acyltransferase, mitochondrial (acl-6)
3. LPA(18:1(9Z)/0:0) + Meadoyl-CoA => Coenzyme A + PA(18:1(9Z)/20:3(5Z,8Z,11Z)); enzyme: Putative 1-acyl-sn-glycerol-3-phosphate acyltransferase acl-1 (acl-1)
4. Transport: PA(18:1(9Z)/20:3(5Z,8Z,11Z)) [Mitochondrial Outer Membrane] => PA(18:1(9Z)/20:3(5Z,8Z,11Z)) [Mitochondrial Inner Membrane]
5. PA(18:1(9Z)/20:3(5Z,8Z,11Z)) + Cytidine triphosphate => CDP-DG(18:1(9Z)/20:3(5Z,8Z,11Z)) + Pyrophosphate; enzyme: Phosphatidate cytidylyltransferase (cdgs-1); EC 2.7.7.41
6. CDP-DG(18:1(9Z)/20:3(5Z,8Z,11Z)) + Glycerol 3-phosphate => Cytidine monophosphate + PGP(18:1(9Z)/20:3(5Z,8Z,11Z)); enzyme: CDP-diacylglycerol--glycerol-3-phosphate 3-phosphatidyltransferase (pgs-1); EC 2.7.8.5
7. Water + PGP(18:1(9Z)/20:3(5Z,8Z,11Z)) => PG(18:1(9Z)/20:3(5Z,8Z,11Z)) + Phosphate; enzyme: Uncharacterized protein (F13D11.3)
8. PG(18:1(9Z)/20:3(5Z,8Z,11Z)) + CDP-DG(20:4(8Z,11Z,14Z,17Z)/20:5(5Z,8Z,11Z,14Z,17Z)) => Cytidine monophosphate + CL(18:1(9Z)/20:3(5Z,8Z,11Z)/20:4(8Z,11Z,14Z,17Z)/20:5(5Z,8Z,11Z,14Z,17Z)); enzyme: Probable cardiolipin synthase (CMP-forming) (crls-1)

Linked pathways
Glycolysis via Dihydroxyacetone phosphate

Proteins
Probable glycerol-3-phosphate dehydrogenase 2 (gpdh-2, P34517); Probable cardiolipin synthase (CMP-forming) (crls-1, O01916); Uncharacterized protein (F13D11.3, Q19388); CDP-diacylglycerol--glycerol-3-phosphate 3-phosphatidyltransferase (pgs-1, Q9BL79); Phosphatidate cytidylyltransferase (cdgs-1, P53439); Putative 1-acyl-sn-glycerol-3-phosphate acyltransferase acl-1 (acl-1, Q93841); Probable glycerol-3-phosphate acyltransferase, mitochondrial (acl-6, Q22949)

Metabolites
CDP-DG(18:1(9Z)/20:3(5Z,8Z,11Z)); CDP-DG(20:4(8Z,11Z,14Z,17Z)/20:5(5Z,8Z,11Z,14Z,17Z)); CL(18:1(9Z)/20:3(5Z,8Z,11Z)/20:4(8Z,11Z,14Z,17Z)/20:5(5Z,8Z,11Z,14Z,17Z)); Coenzyme A; Cytidine monophosphate; Cytidine triphosphate; Dihydroxyacetone phosphate; Glycerol 3-phosphate; Hydrogen Ion; LPA(18:1(9Z)/0:0); Meadoyl-CoA; NAD; NADH; Oleoyl-CoA; PA(18:1(9Z)/20:3(5Z,8Z,11Z)); PG(18:1(9Z)/20:3(5Z,8Z,11Z)); PGP(18:1(9Z)/20:3(5Z,8Z,11Z)); Phosphate; Pyrophosphate; Water